Organism: Bos taurus
Category: Metabolic

Summary
A triglyceride (TG, triacylglycerol, TAG, or triacylglyceride) is an ester derived from glycerol and three fatty acids. Triglycerides are the main constituents of body fat in humans and other animals, as well as vegetable fat. They are also present in the blood to enable the bidirectional transference of adipose fat and blood glucose from the liver, and are a major component of human skin oils (Wikipedia). De novo biosynthesis of triglycerides is also known as the phosphatidic acid pathway, and it is mainly associated with the liver and adipose tissue. All membrane-localized enzymes are coloured dark green in the image. First, dihydroxyacetone phosphate (or glycerone phosphate) from glycolysis is used by the cytosolic enzyme glycerol-3-phosphate dehydrogenase [NAD(+)] to synthesize sn-glycerol 3-phosphate. Second, the mitochondrial outer membrane enzyme glycerol-3-phosphate acyltransferase esterifies an acyl-group to the sn-1 position of sn-glycerol 3-phosphate to form 1-acyl-sn-glycerol 3-phosphate (lysophosphatidic acid or LPA). The next three steps are localized to the endoplasmic reticulum membrane. The enzyme 1-acyl-sn-glycerol-3-phosphate acyltransferase converts LPA into phosphatidic acid (1,2-diacyl-sn-glycerol 3-phosphate) by esterifying an acyl-group to the sn-2 position of the glycerol backbone. Next, magnesium-dependent phosphatidate phosphatase catalyzes the conversion of phosphatidic acid into diacylglycerol. Last, the enzyme diacylglycerol O-acyltransferase synthesizes triacylglycerol from diacylglycerol and a fatty acyl-CoA.

Proteins
Glycerol-3-phosphate dehydrogenase [NAD(+)], cytoplasmic (GPD1, Q5EA88); Dihydroxyacetone phosphate acyltransferase (GNPAT, A4IF87); Lipin 1 (LPIN1, E1BPE8); Diacylglycerol O-acyltransferase 1 (DGAT1, Q8MK44); 1-acyl-sn-glycerol-3-phosphate acyltransferase alpha (AGPAT1, Q95JH2)

Metabolites
Coenzyme A; DG(20:1(11Z)/20:3(5Z,8Z,11Z)/0:0); Dihydroxyacetone phosphate; Eicosatetraenoyl-CoA; Glycerol 3-phosphate; Gondoyl-CoA; Hydrogen Ion; LPA(20:1(11Z)/0:0); Meadoyl-CoA; NAD; NADH; PA(20:1(11Z)/20:3(5Z,8Z,11Z)); Phosphate; TG(20:1(11Z)/20:3(5Z,8Z,11Z)/20:4(8Z,11Z,14Z,17Z)); Water

Reactions and transport
1. NADH + Dihydroxyacetone phosphate + Hydrogen Ion => NAD + Glycerol 3-phosphate; catalyst: Glycerol-3-phosphate dehydrogenase [NAD(+)], cytoplasmic (GPD1)
2. Gondoyl-CoA + Glycerol 3-phosphate => Coenzyme A + LPA(20:1(11Z)/0:0); catalyst: Dihydroxyacetone phosphate acyltransferase (GNPAT)
3. Transport: LPA(20:1(11Z)/0:0) [Mitochondrial Outer Membrane] => LPA(20:1(11Z)/0:0) [Endoplasmic Reticulum Membrane]
4. LPA(20:1(11Z)/0:0) + Meadoyl-CoA => Coenzyme A + PA(20:1(11Z)/20:3(5Z,8Z,11Z)); catalyst: 1-acyl-sn-glycerol-3-phosphate acyltransferase alpha (AGPAT1)
5. Water + PA(20:1(11Z)/20:3(5Z,8Z,11Z)) => DG(20:1(11Z)/20:3(5Z,8Z,11Z)/0:0) + Phosphate; catalyst: Lipin 1 (LPIN1)
6. DG(20:1(11Z)/20:3(5Z,8Z,11Z)/0:0) + Eicosatetraenoyl-CoA => Coenzyme A + TG(20:1(11Z)/20:3(5Z,8Z,11Z)/20:4(8Z,11Z,14Z,17Z)); catalyst: Diacylglycerol O-acyltransferase 1 (DGAT1)

Linked pathways
Glycolysis via Dihydroxyacetone phosphate

Pathway: De Novo Triacylglycerol Biosynthesis TG(20:1(11Z)/20:3(5Z,8Z,11Z)/20:4(8Z,11Z,14Z,17Z)) (SMP0076369, PW077385)